Pathway: Biosynthesis of secondary metabolites - Pseudomonas sp. StFLB209 (part 2 of 3)
KEGG pathway pses01110
Organism: Pseudomonas sp. StFLB209 (Prokaryotes > Bacteria > other Gammaproteobacteria > Pseudomonas)
Projected from a reference pathway through KEGG orthologs, so not all of it need apply to this organism.

Glyoxylate cycle (module M00012, partly present)
1) Acetyl-CoA + Oxaloacetate <=> Citrate. Citrate + CoA <=> Acetyl-CoA + H2O + Oxaloacetate (R00351, EC 2.3.3.1, 2.3.3.5). Catalysed by citrate synthase: gltA (PSCI_3832); 2-methylcitrate synthase: PSCI_4834.
2) Citrate <=> cis-Aconitate. Citrate <=> cis-Aconitate + H2O (R01325, EC 4.2.1.3). Catalysed by aconitate hydratase: acnA (PSCI_3669); aconitate hydratase 2 / 2-methylisocitrate dehydratase: PSCI_5519.
3) cis-Aconitate <=> Isocitrate. Isocitrate <=> cis-Aconitate + H2O (R01900, EC 4.2.1.3). Catalysed by aconitate hydratase: acnA; aconitate hydratase 2 / 2-methylisocitrate dehydratase: PSCI_5519.
4) Isocitrate <=> Glyoxylate. Isocitrate <=> Succinate + Glyoxylate (R00479, EC 4.1.3.1). Catalysed by isocitrate/methylisocitrate lyase: PSCI_5422.
5) Acetyl-CoA + Glyoxylate <=> (S)-Malate. (S)-Malate + CoA <=> Acetyl-CoA + H2O + Glyoxylate (R00472, EC 2.3.3.9). Catalysed by malate synthase: PSCI_1301, PSCI_3579.
6) (S)-Malate <=> Oxaloacetate. Reaction R00342. No gene is listed for this step.

Trehalose biosynthesis, D-glucose-1P => trehalose (module M00565, partly present)
1) D-Glucose 1-phosphate <=> ADP-glucose. Reaction R00948. No gene is listed for this step.
2) ADP-glucose <=> Amylose. ADP-glucose + Amylose <=> ADP + Amylose (R02421, EC 2.4.1.21). Catalysed by starch synthase: glgA (PSCI_4371).
3) Amylose <=> Starch (R02110, EC 2.4.1.18). Catalysed by 1,4-alpha-glucan branching enzyme: glgB (PSCI_3999).
4) Starch <=> Maltodextrin. Starch + n H2O <=> (n+1) Maltodextrin (R11261, EC 3.2.1.68). Catalysed by isoamylase: PSCI_4366.
5) Maltodextrin <=> 1-alpha-D-[(1->4)-alpha-D-Glucosyl](n-1)-alpha-D-glucopyranoside (R01824, EC 5.4.99.15). Catalysed by (1->4)-alpha-D-glucan 1-alpha-D-glucosylmutase: PSCI_4368.
6) 1-alpha-D-[(1->4)-alpha-D-Glucosyl](n-1)-alpha-D-glucopyranoside <=> alpha,alpha-Trehalose. 1-alpha-D-[(1->4)-alpha-D-Glucosyl](n-1)-alpha-D-glucopyranoside + H2O <=> alpha,alpha-Trehalose + Maltodextrin (R11256, EC 3.2.1.141). Catalysed by maltooligosyltrehalose trehalohydrolase: PSCI_4370.

Ornithine-ammonia cycle (module M00978, partly present)
1) Ammonia <=> L-Glutamine. ATP + L-Glutamate + Ammonia <=> ADP + Orthophosphate + L-Glutamine (R00253, EC 6.3.1.2). Catalysed by glutamine synthetase: PSCI_2042, PSCI_2043, PSCI_2157, PSCI_2654, PSCI_3433, PSCI_4790.
2) L-Glutamine <=> Carbamoyl phosphate. 2 ATP + L-Glutamine + HCO3- + H2O <=> 2 ADP + Orthophosphate + L-Glutamate + Carbamoyl phosphate (R00575, EC 6.3.5.5). Catalysed by carbamoyl-phosphate synthase large subunit: carB (PSCI_2740); carbamoyl-phosphate synthase small subunit: PSCI_2739.
3) Carbamoyl phosphate <=> L-Citrulline. Carbamoyl phosphate + L-Ornithine <=> Orthophosphate + L-Citrulline (R01398, EC 2.1.3.3). Catalysed by ornithine carbamoyltransferase: PSCI_0496.
4) L-Citrulline <=> N-(L-Arginino)succinate. ATP + L-Citrulline + L-Aspartate <=> AMP + Diphosphate + N-(L-Arginino)succinate (R01954, EC 6.3.4.5). Catalysed by argininosuccinate synthase: PSCI_0488, argG2 (PSCI_1789).
5) N-(L-Arginino)succinate <=> L-Arginine. N-(L-Arginino)succinate <=> Fumarate + L-Arginine (R01086, EC 4.3.2.1). Catalysed by argininosuccinate lyase: PSCI_1492.
6) L-Arginine <=> CO2 + Ammonia. Reaction R13308. No gene is listed for this step.

Pantothenate biosynthesis, valine/L-aspartate => pantothenate (module M00119, partly present)
1) L-Valine <=> 3-Methyl-2-oxobutanoic acid. Reaction R01214 (PSCI_0641), as in step 5 of module M00019.
2) 3-Methyl-2-oxobutanoic acid <=> 2-Dehydropantoate. 5,10-Methylenetetrahydrofolate + 3-Methyl-2-oxobutanoic acid + H2O <=> Tetrahydrofolate + 2-Dehydropantoate (R01226, EC 2.1.2.11). Catalysed by 3-methyl-2-oxobutanoate hydroxymethyltransferase: panB (PSCI_0982).
3) 2-Dehydropantoate <=> (R)-Pantoate. (R)-Pantoate + NADP+ <=> 2-Dehydropantoate + NADPH + H+ (R02472, EC 1.1.1.169). Catalysed by 2-dehydropantoate 2-reductase: PSCI_2884, PSCI_4845.
4) New starting compound: L-Aspartate <=> beta-Alanine. Reaction R00489. No gene is listed for this step.
5) (R)-Pantoate + beta-Alanine <=> Pantothenate. ATP + (R)-Pantoate + beta-Alanine <=> AMP + Diphosphate + Pantothenate (R02473, EC 6.3.2.1). Catalysed by pantoate--beta-alanine ligase: panC (PSCI_0983).

C10-C20 isoprenoid biosynthesis, bacteria (module M00364, partly present)
1) Dimethylallyl diphosphate + Isopentenyl diphosphate <=> Geranyl diphosphate. Dimethylallyl diphosphate + Isopentenyl diphosphate <=> Diphosphate + Geranyl diphosphate (R01658, EC 2.5.1.1). Catalysed by geranylgeranyl diphosphate synthase, type II: PSCI_1129.
2) Geranyl diphosphate + Isopentenyl diphosphate <=> trans,trans-Farnesyl diphosphate. Geranyl diphosphate + Isopentenyl diphosphate <=> Diphosphate + trans,trans-Farnesyl diphosphate (R02003, EC 2.5.1.10). Catalysed by geranylgeranyl diphosphate synthase, type II: PSCI_1129.
3) trans,trans-Farnesyl diphosphate + Isopentenyl diphosphate <=> Geranylgeranyl diphosphate. trans,trans-Farnesyl diphosphate + Isopentenyl diphosphate <=> Diphosphate + Geranylgeranyl diphosphate (R02061, EC 2.5.1.29). Catalysed by geranylgeranyl diphosphate synthase, type II: PSCI_1129.

Further reactions
3-Oxo-OPC8-CoA <=> OPC6-CoA. OPC6-CoA + Acetyl-CoA <=> CoA + 3-Oxo-OPC8-CoA (R07891, EC 2.3.1.16). Catalysed by acetyl-CoA acyltransferase: fadA (PSCI_5481).
3-Oxo-OPC6-CoA <=> OPC4-CoA. OPC4-CoA + Acetyl-CoA <=> CoA + 3-Oxo-OPC6-CoA (R07895, EC 2.3.1.16). Catalysed by acetyl-CoA acyltransferase: fadA.
3-Oxo-OPC4-CoA <=> (+)-7-Isojasmonic acid CoA. (+)-7-Isojasmonic acid CoA + Acetyl-CoA <=> CoA + 3-Oxo-OPC4-CoA (R07899, EC 2.3.1.16). Catalysed by acetyl-CoA acyltransferase: fadA.
Acetyl-CoA <=> Acetoacetyl-CoA. 2 Acetyl-CoA <=> CoA + Acetoacetyl-CoA (R00238, EC 2.3.1.16, 2.3.1.9). Catalysed by acetyl-CoA C-acetyltransferase: PSCI_1095, PSCI_1266, PSCI_1560, PSCI_4285; acetyl-CoA acyltransferase: fadA.
trans-Anhydromevalonate 5-phosphate <=> Isopentenyl phosphate. trans-Anhydromevalonate 5-phosphate <=> Isopentenyl phosphate + CO2 (R12895, EC 4.1.1.126). Catalysed by flavin prenyltransferase: PSCI_2516.
1,4-Dihydroxy-2-naphthoyl-CoA <=> 1,4-Dihydroxy-2-naphthoate. 1,4-Dihydroxy-2-naphthoyl-CoA + H2O <=> 1,4-Dihydroxy-2-naphthoate + CoA (R07262, EC 3.1.2.28). Catalysed by 1,4-dihydroxy-2-naphthoyl-CoA hydrolase: PSCI_4899.
2-Phosphoglycolate <=> Glycolate. 2-Phosphoglycolate + H2O <=> Glycolate + Orthophosphate (R01334, EC 3.1.3.18). Catalysed by phosphoglycolate phosphatase: PSCI_0002, PSCI_1224, PSCI_1667.
Hydrogen peroxide <=> Oxygen. 2 Hydrogen peroxide <=> Oxygen + 2 H2O (R00009, EC 1.11.1.6). Catalysed by catalase: katA (PSCI_1164), katE (PSCI_1646).
Glyoxylate + L-Glutamate <=> 2-Oxoglutarate + Glycine. Glycine + 2-Oxoglutarate <=> Glyoxylate + L-Glutamate (R00372, EC 2.6.1.-). Catalysed by 2-aminoadipate transaminase: PSCI_3685.
Glycine <=> L-Serine. 5,10-Methylenetetrahydrofolate + Glycine + H2O <=> Tetrahydrofolate + L-Serine (R00945, EC 2.1.2.1). Catalysed by glycine hydroxymethyltransferase: glyA (PSCI_1044), PSCI_1318, PSCI_4491.
Hydroxypyruvate <=> D-Glycerate. D-Glycerate + NAD+ <=> Hydroxypyruvate + NADH + H+ (R01388, EC 1.1.1.29, 1.1.1.81). Catalysed by glycerate dehydrogenase: hprA (PSCI_0789), PSCI_0907; glyoxylate/hydroxypyruvate/2-ketogluconate reductase: PSCI_0743.
Hydroxypyruvate <=> D-Glycerate. D-Glycerate + NADP+ <=> Hydroxypyruvate + NADPH + H+ (R01392, EC 1.1.1.79, 1.1.1.81). Catalysed by glyoxylate/hydroxypyruvate/2-ketogluconate reductase: PSCI_0743.
Glycine <=> Ammonia. Glycine + Tetrahydrofolate + NAD+ <=> 5,10-Methylenetetrahydrofolate + Ammonia + CO2 + NADH + H+ (R01221, EC 1.4.1.27). Catalysed by glycine cleavage system P protein (glycine dehydrogenase): PSCI_0691; dihydrolipoyl dehydrogenase: PSCI_3839; glycine cleavage system T protein (aminomethyltransferase): PSCI_0692, gcvT (PSCI_1437); glycine cleavage system H protein: PSCI_0690, PSCI_1436.
Demethylmenaquinol <=> Menaquinol. Demethylmenaquinol + S-Adenosyl-L-methionine <=> Menaquinol + S-Adenosyl-L-homocysteine (R09736, EC 2.1.1.163). Catalysed by demethylmenaquinone methyltransferase / 2-methoxy-6-polyprenyl-1,4-benzoquinol methylase: ubiE.
3,4-Dihydroxy-L-phenylalanine <=> 4,5-seco-Dopa. 3,4-Dihydroxy-L-phenylalanine + Oxygen <=> 4,5-seco-Dopa (R08836, EC 1.13.11.-). Catalysed by 4,5-DOPA dioxygenase extradiol: PSCI_0321.
D-Fructose 6-phosphate <=> D-Mannose 6-phosphate. D-Mannose 6-phosphate <=> D-Fructose 6-phosphate (R00772, EC 5.3.1.8). Catalysed by mannose-1-phosphate guanylyltransferase / mannose-6-phosphate isomerase: PSCI_0732, PSCI_5494.
D-Mannose 6-phosphate <=> D-Mannose 1-phosphate (R01818, EC 5.4.2.8). Catalysed by phosphomannomutase / phosphoglucomutase: PSCI_1587.
D-Mannose 1-phosphate <=> GDP-mannose. GTP + D-Mannose 1-phosphate <=> Diphosphate + GDP-mannose (R00885, EC 2.7.7.13). Catalysed by mannose-1-phosphate guanylyltransferase: PSCI_5334; mannose-1-phosphate guanylyltransferase / mannose-6-phosphate isomerase: PSCI_0732, PSCI_5494.
Anthraniloyl-CoA <=> 2-Methylquinolin-4-ol. Anthraniloyl-CoA + 2 Malonyl-CoA <=> 2-Methylquinolin-4-ol + 3 CO2 + 3 CoA (R12049, EC 2.3.1.-). Catalysed by acyl carrier protein: PSCI_2261, PSCI_2262, acpP (PSCI_4177), acpP (PSCI_5592).
Indoleglycerol phosphate <=> Indole. Indoleglycerol phosphate <=> Indole + D-Glyceraldehyde 3-phosphate (R02340, EC 4.2.1.20). Catalysed by tryptophan synthase alpha chain: trpA; tryptophan synthase beta chain: PSCI_1677.
L-Methionine <=> S-Adenosyl-L-methionine. Orthophosphate + Diphosphate + S-Adenosyl-L-methionine <=> ATP + L-Methionine + H2O (R00177, EC 2.5.1.6). Catalysed by S-adenosylmethionine synthetase: PSCI_2127.
L-4-Hydroxyphenylglycine + L-Arginine + L-Serine <=> Nocardicin G. 5 ATP + 3 L-4-Hydroxyphenylglycine + L-Arginine + L-Serine + H2O <=> 5 AMP + 5 Diphosphate + Nocardicin G + L-4-Hydroxyphenylglycyl-L-arginine (R10880). Catalysed by MbtH protein: PSCI_2663.
O-Phospho-L-serine <=> N-[(2S)-2-Amino-2-carboxyethyl]-L-glutamate. O-Phospho-L-serine + L-Glutamate <=> N-[(2S)-2-Amino-2-carboxyethyl]-L-glutamate + Orthophosphate (R11705, EC 2.5.1.140). Catalysed by N-(2-amino-2-carboxyethyl)-L-glutamate synthase: PSCI_4171.
N6-Hydroxy-L-lysine <=> N6-Acetyl-N6-hydroxy-L-lysine. Acetyl-CoA + N6-Hydroxy-L-lysine <=> CoA + N6-Acetyl-N6-hydroxy-L-lysine (R03168, EC 2.3.1.102). Catalysed by acetyl CoA:N6-hydroxylysine acetyl transferase: PSCI_2673.
L-Arogenate <=> L-Phenylalanine. L-Arogenate <=> L-Phenylalanine + H2O + CO2 (R00691, EC 4.2.1.51, 4.2.1.91). Catalysed by cyclohexadienyl dehydratase: PSCI_0626; chorismate mutase / prephenate dehydratase: PSCI_0346.
3-Dehydroshikimate <=> 3,4-Dihydroxybenzoate. 3-Dehydroshikimate <=> 3,4-Dihydroxybenzoate + H2O (R01627, EC 4.2.1.118). Catalysed by 3-dehydroshikimate dehydratase: PSCI_3911.
L-Glutamate + L-Cysteine => gamma-L-Glutamyl-L-cysteine. ATP + L-Glutamate + L-Cysteine <=> ADP + Orthophosphate + gamma-L-Glutamyl-L-cysteine (R00894, EC 6.3.2.2). Catalysed by glutamate---cysteine ligase: PSCI_1426.
trans,trans-Farnesyl diphosphate <=> di-trans,poly-cis-Undecaprenyl diphosphate. trans,trans-Farnesyl diphosphate + 8 Isopentenyl diphosphate <=> di-trans,poly-cis-Undecaprenyl diphosphate + 8 Diphosphate (R06447, EC 2.5.1.31). Catalysed by undecaprenyl diphosphate synthase: PSCI_3155.
trans,trans-Farnesyl diphosphate <=> all-trans-Octaprenyl diphosphate. trans,trans-Farnesyl diphosphate + 5 Isopentenyl diphosphate <=> all-trans-Octaprenyl diphosphate + 5 Diphosphate (R09248, EC 2.5.1.90). Catalysed by octaprenyl-diphosphate synthase: PSCI_1031.
Acyl-carrier protein + Malonyl-CoA <=> Malonyl-[acyl-carrier protein]. Malonyl-CoA + Acyl-carrier protein <=> CoA + Malonyl-[acyl-carrier protein] (R01626, EC 2.3.1.39). Catalysed by [acyl-carrier-protein] S-malonyltransferase: fabD (PSCI_5594).
Acetyl-CoA <=> Malonyl-CoA. ATP + Acetyl-CoA + HCO3- <=> ADP + Orthophosphate + Malonyl-CoA (R00742, EC 6.4.1.2). Catalysed by acetyl-CoA carboxylase, biotin carboxylase subunit: PSCI_2428, accC2 (PSCI_4977); acetyl-CoA carboxylase carboxyl transferase subunit alpha: PSCI_3167; acetyl-CoA carboxylase carboxyl transferase subunit beta: PSCI_5577; acetyl-CoA carboxylase biotin carboxyl carrier protein: PSCI_2429, PSCI_4976, PSCI_4978; acetyl-CoA/propionyl-CoA/long-chain acyl-CoA carboxylase, biotin carboxylase, biotin carboxyl carrier protein: PSCI_2274.
Acetaldehyde <=> Acetate. Acetaldehyde + NAD+ + H2O <=> Acetate + NADH + H+ (R00710, EC 1.2.1.3). Catalysed by aldehyde dehydrogenase (NAD+): PSCI_4611.
Acetate <=> Acetyl-CoA. ATP + Acetate + CoA <=> AMP + Diphosphate + Acetyl-CoA (R00235, EC 6.2.1.1). Catalysed by acetyl-CoA synthetase: acsA2 (PSCI_0173), acs_2 (PSCI_0985).
Propanoyl-CoA + Acetyl-CoA <=> 2-Methylacetoacetyl-CoA. Propanoyl-CoA + Acetyl-CoA <=> CoA + 2-Methylacetoacetyl-CoA (R00927, EC 2.3.1.16). Catalysed by acetyl-CoA acyltransferase: fadA.
cis-beta-D-Glucosyl-2-hydroxycinnamate <=> cis-2-Hydroxycinnamate. cis-beta-D-Glucosyl-2-hydroxycinnamate + H2O <=> cis-2-Hydroxycinnamate + D-Glucose (R04998, EC 3.2.1.21). Catalysed by beta-glucosidase: PSCI_2965.
Acetaldehyde <=> Acetate. Acetaldehyde + NADP+ + H2O <=> Acetate + NADPH + H+ (R00711, EC 1.2.1.-). Catalysed by aldehyde dehydrogenase: PSCI_2099, aldA (PSCI_2514).
Malonyl-CoA <=> Dodecanoyl-[acyl-carrier protein]. Malonyl-CoA + Acetyl-CoA <=> Dodecanoyl-[acyl-carrier protein] (R11671). Catalysed by 3-oxoacyl-[acyl-carrier protein] reductase: PSCI_0240, PSCI_1001, fabG (PSCI_1096), PSCI_2146, fabG (PSCI_2246), fabG (PSCI_2891), PSCI_3350, fabG (PSCI_4773), fabG (PSCI_5593); enoyl-[acyl-carrier protein] reductase I: PSCI_3595; [acyl-carrier-protein] S-malonyltransferase: fabD.
4-Hydroxybenzoyl-CoA <=> 4-Hydroxybenzoate. 4-Hydroxybenzoyl-CoA + H2O <=> 4-Hydroxybenzoate + CoA (R01301, EC 3.1.2.23). Catalysed by 4-hydroxybenzoyl-CoA thioesterase: PSCI_3265.
L-Aspartate <=> Oxaloacetate. L-Aspartate + 2-Oxoglutarate <=> Oxaloacetate + L-Glutamate (R00355, EC 2.6.1.1). Catalysed by aspartate aminotransferase: PSCI_0119, PSCI_4456, aata3.
Oxaloacetate <=> Phosphoenolpyruvate. ATP + Oxaloacetate <=> ADP + Phosphoenolpyruvate + CO2 (R00341, EC 4.1.1.49). Catalysed by phosphoenolpyruvate carboxykinase (ATP): PSCI_1416.
Pyruvate <=> Phosphoenolpyruvate. ATP + Pyruvate + H2O <=> AMP + Phosphoenolpyruvate + Orthophosphate (R00199, EC 2.7.9.2). Catalysed by pyruvate, water dikinase: ppsA (PSCI_4829).
Pyruvate <=> Phosphoenolpyruvate. ATP + Pyruvate <=> ADP + Phosphoenolpyruvate (R00200, EC 2.7.1.40). Catalysed by pyruvate kinase: PSCI_2929.
Pyruvate <=> Acetyl-CoA. Pyruvate + CoA + NAD+ <=> Acetyl-CoA + CO2 + NADH + H+ (R00209, EC 1.2.1.104). Catalysed by pyruvate dehydrogenase E1 component: aceE (PSCI_2307); dihydrolipoyl dehydrogenase: PSCI_3839; pyruvate dehydrogenase E2 component (dihydrolipoyllysine-residue acetyltransferase): aceF (PSCI_2306).
4-Coumarate <=> 4-Hydroxystyrene. 4-Coumarate <=> 4-Hydroxystyrene + CO2 (R02952, EC 4.1.1.102). Catalysed by flavin prenyltransferase: PSCI_2516.
Feruloyl-CoA <=> 4-Hydroxy-3-methoxyphenyl-beta-hydroxypropanoyl-CoA. Feruloyl-CoA + H2O <=> 4-Hydroxy-3-methoxyphenyl-beta-hydroxypropanoyl-CoA (R05772, EC 4.1.2.61). Catalysed by feruloyl-CoA hydratase/lyase: paaG (PSCI_1563).
4-Hydroxy-3-methoxyphenyl-beta-hydroxypropanoyl-CoA <=> 4-Hydroxy-3-methoxy-benzaldehyde. 4-Hydroxy-3-methoxyphenyl-beta-hydroxypropanoyl-CoA <=> 4-Hydroxy-3-methoxy-benzaldehyde + Acetyl-CoA (R05773, EC 4.1.2.61). Catalysed by feruloyl-CoA hydratase/lyase: paaG.
Dopamine <=> 3,4-Dihydroxyphenylacetaldehyde. Dopamine + H2O + Oxygen <=> 3,4-Dihydroxyphenylacetaldehyde + Ammonia + Hydrogen peroxide (R04300, EC 1.4.3.4). Catalysed by monoamine oxidase: PSCI_1320, PSCI_3336.
L-Tyrosine <=> 3-(4-Hydroxyphenyl)pyruvate. L-Tyrosine + 2-Oxoglutarate <=> 3-(4-Hydroxyphenyl)pyruvate + L-Glutamate (R00734, EC 2.6.1.1, 2.6.1.57, 2.6.1.9). Catalysed by aspartate aminotransferase: PSCI_0119, PSCI_4456, aata3; histidinol-phosphate aminotransferase: PSCI_2827; aromatic-amino-acid transaminase: PSCI_1339, PSCI_3803.
Dimethylallyl diphosphate <=> tRNA containing 6-isopentenyladenosine. Dimethylallyl diphosphate + tRNA adenine <=> Diphosphate + tRNA containing 6-isopentenyladenosine (R01122, EC 2.5.1.75). Catalysed by tRNA dimethylallyltransferase: miaA (PSCI_2362).
Dimethylallyl diphosphate <=> 1-Hydroxy-2-methyl-2-butenyl 4-diphosphate. Dimethylallyl diphosphate + 2 Oxidized ferredoxin + H2O <=> 1-Hydroxy-2-methyl-2-butenyl 4-diphosphate + 2 Reduced ferredoxin + 2 H+ (R08210, EC 1.17.7.4). Catalysed by 4-hydroxy-3-methylbut-2-en-1-yl diphosphate reductase: ispH.
Menaquinone <=> Menaquinol. Menaquinone + H+ + NADH <=> Menaquinol + NAD+ (R02964, EC 1.6.5.2). Catalysed by NAD(P)H dehydrogenase (quinone): PSCI_0363, PSCI_3118; NAD(P)H dehydrogenase (quinone): PSCI_0404; NAD(P)H dehydrogenase (quinone): PSCI_4230.
2,3-Dihydroxybenzoate <=> Enterochelin. 6 ATP + 3 2,3-Dihydroxybenzoate + 3 L-Serine <=> Enterochelin + 6 AMP + 6 Diphosphate (R07644, EC 6.3.2.14). Catalysed by enterobactin synthetase component D / holo-[acyl-carrier protein] synthase: PSCI_0413.
Phylloquinol <=> Phylloquinone. Phylloquinone + NADH + H+ <=> Phylloquinol + NAD+ (R03816, EC 1.6.5.2). Catalysed by NAD(P)H dehydrogenase (quinone): PSCI_0363, PSCI_3118; NAD(P)H dehydrogenase (quinone): PSCI_0404; NAD(P)H dehydrogenase (quinone): PSCI_4230.
Diacetyl <=> (S)-Acetoin. Diacetyl + NADH + H+ <=> (S)-Acetoin + NAD+ (R09078, EC 1.1.1.304). Catalysed by meso-butanediol dehydrogenase / (S,S)-butanediol dehydrogenase / diacetyl reductase: ucpA (PSCI_3351).
L-Valine <=> 3-Methyl-2-oxobutanoic acid. L-Valine + Pyruvate <=> 3-Methyl-2-oxobutanoic acid + L-Alanine (R01215, EC 2.6.1.66). Catalysed by alanine-synthesizing transaminase: PSCI_0318.
2-Oxoglutarate <=> Succinyl-CoA. 2-Oxoglutarate + CoA + NAD+ <=> Succinyl-CoA + CO2 + NADH + H+ (R08549, EC 1.2.1.105). Catalysed by 2-oxoglutarate dehydrogenase E1 component: sucA (PSCI_3837); dihydrolipoyl dehydrogenase: PSCI_3839; 2-oxoglutarate dehydrogenase E2 component (dihydrolipoamide succinyltransferase): PSCI_3838.
L-Glutamate <=> 2-Oxoglutarate. 2 L-Glutamate + NADP+ <=> L-Glutamine + 2-Oxoglutarate + NADPH + H+ (R00114, EC 1.4.1.13). Catalysed by glutamate synthase (NADPH) large chain: gltB (PSCI_2238); glutamate synthase (NADPH) small chain: gltD (PSCI_2239).
L-Glutamate <=> L-Glutamyl 5-phosphate. ATP + L-Glutamate <=> ADP + L-Glutamyl 5-phosphate (R00239, EC 2.7.2.11). Catalysed by glutamate 5-kinase: PSCI_1027.
L-Glutamate <=> N-Acetyl-L-glutamate. Acetyl-CoA + L-Glutamate <=> CoA + N-Acetyl-L-glutamate (R00259, EC 2.3.1.1). Catalysed by glutamate N-acetyltransferase / amino-acid N-acetyltransferase: argJ (PSCI_2880); amino-acid N-acetyltransferase: PSCI_1427.
N-Acetyl-L-glutamate <=> N-Acetyl-L-glutamate 5-phosphate. ATP + N-Acetyl-L-glutamate <=> ADP + N-Acetyl-L-glutamate 5-phosphate (R02649, EC 2.7.2.8). Catalysed by acetylglutamate kinase: PSCI_1586.
L-Glutamate + L-Aspartate 4-semialdehyde <=> 2-Oxoglutarate + L-2,4-Diaminobutanoate (R06977, EC 2.6.1.76). Catalysed by diaminobutyrate-2-oxoglutarate transaminase: PSCI_2662.
Uroporphyrinogen I <=> Coproporphyrinogen I. Uroporphyrinogen I <=> Coproporphyrinogen I + 4 CO2 (R04972, EC 4.1.1.37). Catalysed by uroporphyrinogen decarboxylase: hemE.
Protoporphyrin <=> Magnesium protoporphyrin. ATP + Protoporphyrin + Magnesium cation + H2O <=> ADP + Orthophosphate + Magnesium protoporphyrin + 2 H+ (R03877, EC 6.6.1.1). Catalysed by magnesium chelatase subunit I: PSCI_4339.
Heme <=> Heme O. Heme + H2O + trans,trans-Farnesyl diphosphate <=> Heme O + Diphosphate (R07411, EC 2.5.1.141). Catalysed by heme o synthase: PSCI_0644.
Heme O <=> Heme A. Heme O + H2O + 2 Acceptor <=> Heme A + 2 Reduced acceptor (R07412, EC 1.17.99.9). Catalysed by heme a synthase: PSCI_1651.
Heme <=> Biliverdin-IX-delta. Heme + 3 Reduced acceptor + 3 Oxygen <=> Biliverdin-IX-delta + CO + Fe2+ + 3 Acceptor + 3 H2O (R11816, EC 1.14.99.58). Catalysed by heme oxygenase (biliverdin-IX-beta and delta-forming): PSCI_0686; heme oxygenase (biliverdin-IX-beta and delta-forming): PSCI_2892.
3-Phospho-D-glycerate <=> 3-Phospho-D-glyceroyl phosphate. ATP + 3-Phospho-D-glycerate <=> ADP + 3-Phospho-D-glyceroyl phosphate (R01512, EC 2.7.2.3). Catalysed by phosphoglycerate kinase: pgk (PSCI_2131).
3-Phospho-D-glycerate <=> 3-Phosphonooxypyruvate. 3-Phospho-D-glycerate + NAD+ <=> 3-Phosphonooxypyruvate + NADH + H+ (R01513, EC 1.1.1.95). Catalysed by D-3-phosphoglycerate dehydrogenase / 2-oxoglutarate reductase: serA2 (PSCI_1784), PSCI_1964, PSCI_4467, PSCI_5122.
L-Serine <=> Pyruvate. L-Serine <=> Pyruvate + Ammonia (R00220, EC 4.3.1.17, 4.3.1.19). Catalysed by L-serine dehydratase: PSCI_0143, PSCI_2300; threonine dehydratase: PSCI_1970, ilvA1 (PSCI_5560).
L-Serine <=> O-Phospho-L-serine. O-Phospho-L-serine + H2O <=> L-Serine + Orthophosphate (R00582, EC 3.1.3.3). Catalysed by phosphoserine phosphatase: PSCI_2347; phosphoserine / homoserine phosphotransferase: thrH.
O-Phospho-L-serine <=> 3-Phosphonooxypyruvate. O-Phospho-L-serine + 2-Oxoglutarate <=> 3-Phosphonooxypyruvate + L-Glutamate (R04173, EC 2.6.1.52). Catalysed by phosphoserine aminotransferase: serC (PSCI_0347).
L-Cystathionine <=> L-Homocysteine. L-Cystathionine + H2O <=> L-Homocysteine + Ammonia + Pyruvate (R01286, EC 4.4.1.13). Catalysed by cysteine-S-conjugate beta-lyase: PSCI_1127.
L-Homocysteine <=> L-Methionine. 5-Methyltetrahydrofolate + L-Homocysteine <=> Tetrahydrofolate + L-Methionine (R00946, EC 2.1.1.13). Catalysed by 5-methyltetrahydrofolate--homocysteine methyltransferase: metH (PSCI_4329).
2-(2'-Methylthio)ethylmalic acid <=> 3-(2'-Methylthio)ethylmalic acid (R08620, EC 4.2.1.170). Catalysed by 3-isopropylmalate/(R)-2-methylmalate dehydratase large subunit: PSCI_3810.
2-Oxo-5-methylthiopentanoic acid <=> Homomethionine. 2-Oxo-5-methylthiopentanoic acid + L-Amino acid <=> Homomethionine + 2-Oxo acid (R08622, EC 2.6.1.-). Catalysed by branched-chain amino acid aminotransferase: PSCI_0641.
L-Homocysteine <=> L-Methionine. 5-Methyltetrahydropteroyltri-L-glutamate + L-Homocysteine <=> Tetrahydropteroyltri-L-glutamate + L-Methionine (R04405, EC 2.1.1.14). Catalysed by 5-methyltetrahydropteroyltriglutamate--homocysteine methyltransferase: PSCI_4762, PSCI_5218.
D-Glycerate <=> 2-Phospho-D-glycerate. D-Glycerate + ATP <=> 2-Phospho-D-glycerate + ADP (R08572, EC 2.7.1.165). Catalysed by glycerate 2-kinase: PSCI_5211.
2-Phospho-D-glycerate <=> Phosphoenolpyruvate. 2-Phospho-D-glycerate <=> Phosphoenolpyruvate + H2O (R00658, EC 4.2.1.11). Catalysed by enolase 1/2/3: PSCI_3172.
2-Phospho-D-glycerate <=> 3-Phospho-D-glycerate (R01518, EC 5.4.2.12). Catalysed by 2,3-bisphosphoglycerate-independent phosphoglycerate mutase: PSCI_1328.
Ammonia <=> L-Glutamine. L-Glutamine + H2O <=> L-Glutamate + Ammonia (R00256, EC 3.5.1.2, 6.3.5.5). Catalysed by glutaminase: PSCI_4218; carbamoyl-phosphate synthase large subunit: carB; carbamoyl-phosphate synthase small subunit: PSCI_2739.
L-Proline <=> (S)-1-Pyrroline-5-carboxylate. L-Proline + NAD+ <=> (S)-1-Pyrroline-5-carboxylate + NADH + H+ (R01248, EC 1.5.1.2). Catalysed by pyrroline-5-carboxylate reductase: proC_2 (PSCI_0916), PSCI_2003.
L-Proline <=> (S)-1-Pyrroline-5-carboxylate. L-Proline + NADP+ <=> (S)-1-Pyrroline-5-carboxylate + NADPH + H+ (R01251, EC 1.5.1.2). Catalysed by pyrroline-5-carboxylate reductase: proC_2, PSCI_2003.
L-Proline <=> (S)-1-Pyrroline-5-carboxylate. L-Proline + Quinone <=> (S)-1-Pyrroline-5-carboxylate + Hydroquinone (R01253, EC 1.5.5.2). Catalysed by RHH-type transcriptional regulator, proline utilization regulon repressor / proline dehydrogenase / delta 1-pyrroline-5-carboxylate dehydrogenase: putA (PSCI_2281).
ATP + Glycerol <=> ADP + sn-Glycerol 3-phosphate (R00847, EC 2.7.1.30). Catalysed by glycerol kinase: glpK (PSCI_0501).
Links D-Glyceraldehyde and D-Glycerate. D-Glyceraldehyde + NAD+ + H2O <=> D-Glycerate + NADH + H+ (R01752, EC 1.2.1.3). Catalysed by aldehyde dehydrogenase (NAD+): PSCI_4611.
Links Triacylglycerol and 1,2-Diacyl-sn-glycerol. Triacylglycerol + H2O <=> 1,2-Diacyl-sn-glycerol + Fatty acid (R02250, EC 3.1.1.3). Catalysed by triacylglycerol lipase: PSCI_2400.
CDP-diacylglycerol <=> Phosphatidylserine. CDP-diacylglycerol + L-Serine <=> CMP + Phosphatidylserine (R01800, EC 2.7.8.8). Catalysed by CDP-diacylglycerol---serine O-phosphatidyltransferase: pssA (PSCI_5472); CDP-diacylglycerol---serine O-phosphatidyltransferase: PSCI_0958.
Phosphatidylserine <=> Phosphatidylethanolamine. Phosphatidylserine <=> Phosphatidylethanolamine + CO2 (R02055, EC 4.1.1.65). Catalysed by phosphatidylserine decarboxylase: PSCI_2349.
Phosphatidate <=> CDP-diacylglycerol. CTP + Phosphatidate <=> Diphosphate + CDP-diacylglycerol (R01799, EC 2.7.7.41). Catalysed by phosphatidate cytidylyltransferase: cdsA-2 (PSCI_1806), PSCI_3156.
CDP-diacylglycerol <=> Phosphatidylcholine. CDP-diacylglycerol + Choline <=> CMP + Phosphatidylcholine (R05794, EC 2.7.8.24). Catalysed by phosphatidylcholine synthase: PSCI_0942.
Phosphatidate <=> 1-Acyl-sn-glycerol 3-phosphate. Phosphatidate + CoA <=> 1-Acyl-sn-glycerol 3-phosphate + Acyl-CoA (R02241, EC 2.3.1.51). Catalysed by 1-acyl-sn-glycerol-3-phosphate acyltransferase: PSCI_1700.
1,2-Diacyl-sn-glycerol <=> Phosphatidate. ATP + 1,2-Diacyl-sn-glycerol <=> ADP + Phosphatidate (R02240, EC 2.7.1.107). Catalysed by diacylglycerol kinase (ATP): PSCI_3195.
ADP <=> ATP. ATP + NDP <=> ADP + Nucleoside triphosphate (R00331, EC 2.7.4.6). Catalysed by nucleoside-diphosphate kinase: ndk (PSCI_0560).
L-Glutamate 5-semialdehyde <=> L-Glutamyl 5-phosphate. L-Glutamate 5-semialdehyde + Orthophosphate + NADP+ <=> L-Glutamyl 5-phosphate + NADPH + H+ (R03313, EC 1.2.1.41). Catalysed by glutamate-5-semialdehyde dehydrogenase: proA (PSCI_2570).
